Glycerol-3-phosphate dehydrogenase [NAD(+)], cytoplasmic (gene GPD1, UniProt P21695, HMDBP00837, locus 12q12-q13); also called GPD-C, GPDH-C (part 24 of 162)

Organism: Homo sapiens

Pathways
Cardiolipin Biosynthesis CL(a-13:0/i-14:0/a-13:0/i-13:0) (SMP45923); Cardiolipin Biosynthesis CL(a-13:0/i-14:0/a-13:0/i-14:0) (SMP45924); Cardiolipin Biosynthesis CL(a-13:0/i-14:0/a-13:0/i-15:0) (SMP45925); Cardiolipin Biosynthesis CL(a-13:0/i-14:0/a-13:0/i-16:0) (SMP45926); Cardiolipin Biosynthesis CL(a-13:0/i-14:0/a-13:0/i-17:0) (SMP45927); Cardiolipin Biosynthesis CL(a-13:0/i-14:0/a-13:0/i-18:0) (SMP45928); Cardiolipin Biosynthesis CL(a-13:0/i-14:0/a-13:0/i-19:0) (SMP45929); Cardiolipin Biosynthesis CL(a-13:0/i-14:0/a-13:0/i-20:0) (SMP45930); Cardiolipin Biosynthesis CL(a-13:0/i-14:0/a-13:0/i-21:0) (SMP45931); Cardiolipin Biosynthesis CL(a-13:0/i-14:0/a-13:0/i-22:0) (SMP45932); Cardiolipin Biosynthesis CL(a-13:0/i-14:0/a-13:0/i-24:0) (SMP45933); Cardiolipin Biosynthesis CL(a-13:0/i-14:0/a-15:0/18:2(9Z,11Z)) (SMP45934); Cardiolipin Biosynthesis CL(a-13:0/i-14:0/a-15:0/a-13:0) (SMP45935); Cardiolipin Biosynthesis CL(a-13:0/i-14:0/a-15:0/a-15:0) (SMP45936); Cardiolipin Biosynthesis CL(a-13:0/i-14:0/a-15:0/a-17:0) (SMP45937); Cardiolipin Biosynthesis CL(a-13:0/i-14:0/a-15:0/a-21:0) (SMP45938); Cardiolipin Biosynthesis CL(a-13:0/i-14:0/a-15:0/a-25:0) (SMP45939); Cardiolipin Biosynthesis CL(a-13:0/i-14:0/a-15:0/i-12:0) (SMP45940); Cardiolipin Biosynthesis CL(a-13:0/i-14:0/a-15:0/i-13:0) (SMP45941); Cardiolipin Biosynthesis CL(a-13:0/i-14:0/a-15:0/i-14:0) (SMP45942); Cardiolipin Biosynthesis CL(a-13:0/i-14:0/a-15:0/i-15:0) (SMP45943); Cardiolipin Biosynthesis CL(a-13:0/i-14:0/a-15:0/i-16:0) (SMP45944); Cardiolipin Biosynthesis CL(a-13:0/i-14:0/a-15:0/i-17:0) (SMP45945); Cardiolipin Biosynthesis CL(a-13:0/i-14:0/a-15:0/i-18:0) (SMP45946); Cardiolipin Biosynthesis CL(a-13:0/i-14:0/a-15:0/i-19:0) (SMP45947); Cardiolipin Biosynthesis CL(a-13:0/i-14:0/a-15:0/i-20:0) (SMP45948); Cardiolipin Biosynthesis CL(a-13:0/i-14:0/a-15:0/i-21:0) (SMP45949); Cardiolipin Biosynthesis CL(a-13:0/i-14:0/a-15:0/i-22:0) (SMP45950); Cardiolipin Biosynthesis CL(a-13:0/i-14:0/a-15:0/i-24:0) (SMP45951); Cardiolipin Biosynthesis CL(a-13:0/i-14:0/a-17:0/18:2(9Z,11Z)) (SMP45952); Cardiolipin Biosynthesis CL(a-13:0/i-14:0/a-17:0/a-13:0) (SMP45953); Cardiolipin Biosynthesis CL(a-13:0/i-14:0/a-17:0/a-15:0) (SMP45954); Cardiolipin Biosynthesis CL(a-13:0/i-14:0/a-17:0/a-17:0) (SMP45955); Cardiolipin Biosynthesis CL(a-13:0/i-14:0/a-17:0/a-21:0) (SMP45956); Cardiolipin Biosynthesis CL(a-13:0/i-14:0/a-17:0/a-25:0) (SMP45957); Cardiolipin Biosynthesis CL(a-13:0/i-14:0/a-17:0/i-12:0) (SMP45958); Cardiolipin Biosynthesis CL(a-13:0/i-14:0/a-17:0/i-13:0) (SMP45959); Cardiolipin Biosynthesis CL(a-13:0/i-14:0/a-17:0/i-14:0) (SMP45960); Cardiolipin Biosynthesis CL(a-13:0/i-14:0/a-17:0/i-15:0) (SMP45961); Cardiolipin Biosynthesis CL(a-13:0/i-14:0/a-17:0/i-16:0) (SMP45962); Cardiolipin Biosynthesis CL(a-13:0/i-14:0/a-17:0/i-17:0) (SMP45963); Cardiolipin Biosynthesis CL(a-13:0/i-14:0/a-17:0/i-18:0) (SMP45964); Cardiolipin Biosynthesis CL(a-13:0/i-14:0/a-17:0/i-19:0) (SMP45965); Cardiolipin Biosynthesis CL(a-13:0/i-14:0/a-17:0/i-20:0) (SMP45966); Cardiolipin Biosynthesis CL(a-13:0/i-14:0/a-17:0/i-21:0) (SMP45967); Cardiolipin Biosynthesis CL(a-13:0/i-14:0/a-17:0/i-22:0) (SMP45968); Cardiolipin Biosynthesis CL(a-13:0/i-14:0/a-17:0/i-24:0) (SMP45969); Cardiolipin Biosynthesis CL(a-13:0/i-14:0/a-21:0/18:2(9Z,11Z)) (SMP45970); Cardiolipin Biosynthesis CL(a-13:0/i-14:0/a-21:0/a-13:0) (SMP45971); Cardiolipin Biosynthesis CL(a-13:0/i-14:0/a-21:0/a-15:0) (SMP45972); Cardiolipin Biosynthesis CL(a-13:0/i-14:0/a-21:0/a-17:0) (SMP45973); Cardiolipin Biosynthesis CL(a-13:0/i-14:0/a-21:0/a-21:0) (SMP45974); Cardiolipin Biosynthesis CL(a-13:0/i-14:0/a-21:0/a-25:0) (SMP45975); Cardiolipin Biosynthesis CL(a-13:0/i-14:0/a-21:0/i-12:0) (SMP45976); Cardiolipin Biosynthesis CL(a-13:0/i-14:0/a-21:0/i-13:0) (SMP45977); Cardiolipin Biosynthesis CL(a-13:0/i-14:0/a-21:0/i-14:0) (SMP45978); Cardiolipin Biosynthesis CL(a-13:0/i-14:0/a-21:0/i-15:0) (SMP45979); Cardiolipin Biosynthesis CL(a-13:0/i-14:0/a-21:0/i-16:0) (SMP45980); Cardiolipin Biosynthesis CL(a-13:0/i-14:0/a-21:0/i-17:0) (SMP45981); Cardiolipin Biosynthesis CL(a-13:0/i-14:0/a-21:0/i-18:0) (SMP45982); Cardiolipin Biosynthesis CL(a-13:0/i-14:0/a-21:0/i-19:0) (SMP45983); Cardiolipin Biosynthesis CL(a-13:0/i-14:0/a-21:0/i-20:0) (SMP45984); Cardiolipin Biosynthesis CL(a-13:0/i-14:0/a-21:0/i-21:0) (SMP45985); Cardiolipin Biosynthesis CL(a-13:0/i-14:0/a-21:0/i-22:0) (SMP45986); Cardiolipin Biosynthesis CL(a-13:0/i-14:0/a-21:0/i-24:0) (SMP45987); Cardiolipin Biosynthesis CL(a-13:0/i-14:0/a-25:0/18:2(9Z,11Z)) (SMP45988); Cardiolipin Biosynthesis CL(a-13:0/i-14:0/a-25:0/a-13:0) (SMP45989); Cardiolipin Biosynthesis CL(a-13:0/i-14:0/a-25:0/a-15:0) (SMP45990); Cardiolipin Biosynthesis CL(a-13:0/i-14:0/a-25:0/a-17:0) (SMP45991); Cardiolipin Biosynthesis CL(a-13:0/i-14:0/a-25:0/a-21:0) (SMP45992); Cardiolipin Biosynthesis CL(a-13:0/i-14:0/a-25:0/a-25:0) (SMP45993); Cardiolipin Biosynthesis CL(a-13:0/i-14:0/a-25:0/i-12:0) (SMP45994); Cardiolipin Biosynthesis CL(a-13:0/i-14:0/a-25:0/i-13:0) (SMP45995); Cardiolipin Biosynthesis CL(a-13:0/i-14:0/a-25:0/i-14:0) (SMP45996); Cardiolipin Biosynthesis CL(a-13:0/i-14:0/a-25:0/i-15:0) (SMP45997); Cardiolipin Biosynthesis CL(a-13:0/i-14:0/a-25:0/i-16:0) (SMP45998); Cardiolipin Biosynthesis CL(a-13:0/i-14:0/a-25:0/i-17:0) (SMP45999); Cardiolipin Biosynthesis CL(a-13:0/i-14:0/a-25:0/i-18:0) (SMP46000); Cardiolipin Biosynthesis CL(a-13:0/i-14:0/a-25:0/i-19:0) (SMP46001); Cardiolipin Biosynthesis CL(a-13:0/i-14:0/a-25:0/i-20:0) (SMP46002); Cardiolipin Biosynthesis CL(a-13:0/i-14:0/a-25:0/i-21:0) (SMP46003); Cardiolipin Biosynthesis CL(a-13:0/i-14:0/a-25:0/i-22:0) (SMP46004); Cardiolipin Biosynthesis CL(a-13:0/i-14:0/a-25:0/i-24:0) (SMP46005); Cardiolipin Biosynthesis CL(a-13:0/i-14:0/i-12:0/18:2(9Z,11Z)) (SMP46006); Cardiolipin Biosynthesis CL(a-13:0/i-14:0/i-12:0/a-13:0) (SMP46007); Cardiolipin Biosynthesis CL(a-13:0/i-14:0/i-12:0/a-15:0) (SMP46008); Cardiolipin Biosynthesis CL(a-13:0/i-14:0/i-12:0/a-17:0) (SMP46009); Cardiolipin Biosynthesis CL(a-13:0/i-14:0/i-12:0/a-21:0) (SMP46010); Cardiolipin Biosynthesis CL(a-13:0/i-14:0/i-12:0/a-25:0) (SMP46011); Cardiolipin Biosynthesis CL(a-13:0/i-14:0/i-12:0/i-12:0) (SMP46012); Cardiolipin Biosynthesis CL(a-13:0/i-14:0/i-12:0/i-13:0) (SMP46013); Cardiolipin Biosynthesis CL(a-13:0/i-14:0/i-12:0/i-14:0) (SMP46014); Cardiolipin Biosynthesis CL(a-13:0/i-14:0/i-12:0/i-15:0) (SMP46015); Cardiolipin Biosynthesis CL(a-13:0/i-14:0/i-12:0/i-16:0) (SMP46016); Cardiolipin Biosynthesis CL(a-13:0/i-14:0/i-12:0/i-17:0) (SMP46017); Cardiolipin Biosynthesis CL(a-13:0/i-14:0/i-12:0/i-18:0) (SMP46018); Cardiolipin Biosynthesis CL(a-13:0/i-14:0/i-12:0/i-19:0) (SMP46019); Cardiolipin Biosynthesis CL(a-13:0/i-14:0/i-12:0/i-20:0) (SMP46020); Cardiolipin Biosynthesis CL(a-13:0/i-14:0/i-12:0/i-21:0) (SMP46021); Cardiolipin Biosynthesis CL(a-13:0/i-14:0/i-12:0/i-22:0) (SMP46022); Cardiolipin Biosynthesis CL(a-13:0/i-14:0/i-12:0/i-24:0) (SMP46023); Cardiolipin Biosynthesis CL(a-13:0/i-14:0/i-13:0/18:2(9Z,11Z)) (SMP46024); Cardiolipin Biosynthesis CL(a-13:0/i-14:0/i-13:0/a-13:0) (SMP46025); Cardiolipin Biosynthesis CL(a-13:0/i-14:0/i-13:0/a-15:0) (SMP46026); Cardiolipin Biosynthesis CL(a-13:0/i-14:0/i-13:0/a-17:0) (SMP46027); Cardiolipin Biosynthesis CL(a-13:0/i-14:0/i-13:0/a-21:0) (SMP46028); Cardiolipin Biosynthesis CL(a-13:0/i-14:0/i-13:0/a-25:0) (SMP46029); Cardiolipin Biosynthesis CL(a-13:0/i-14:0/i-13:0/i-12:0) (SMP46030); Cardiolipin Biosynthesis CL(a-13:0/i-14:0/i-13:0/i-13:0) (SMP46031); Cardiolipin Biosynthesis CL(a-13:0/i-14:0/i-13:0/i-14:0) (SMP46032); Cardiolipin Biosynthesis CL(a-13:0/i-14:0/i-13:0/i-15:0) (SMP46033); Cardiolipin Biosynthesis CL(a-13:0/i-14:0/i-13:0/i-16:0) (SMP46034); Cardiolipin Biosynthesis CL(a-13:0/i-14:0/i-13:0/i-17:0) (SMP46035); Cardiolipin Biosynthesis CL(a-13:0/i-14:0/i-13:0/i-18:0) (SMP46036); Cardiolipin Biosynthesis CL(a-13:0/i-14:0/i-13:0/i-19:0) (SMP46037); Cardiolipin Biosynthesis CL(a-13:0/i-14:0/i-13:0/i-20:0) (SMP46038); Cardiolipin Biosynthesis CL(a-13:0/i-14:0/i-13:0/i-21:0) (SMP46039); Cardiolipin Biosynthesis CL(a-13:0/i-14:0/i-13:0/i-22:0) (SMP46040); Cardiolipin Biosynthesis CL(a-13:0/i-14:0/i-13:0/i-24:0) (SMP46041); Cardiolipin Biosynthesis CL(a-13:0/i-14:0/i-14:0/18:2(9Z,11Z)) (SMP46042); Cardiolipin Biosynthesis CL(a-13:0/i-14:0/i-14:0/a-13:0) (SMP46043); Cardiolipin Biosynthesis CL(a-13:0/i-14:0/i-14:0/a-15:0) (SMP46044); Cardiolipin Biosynthesis CL(a-13:0/i-14:0/i-14:0/a-17:0) (SMP46045); Cardiolipin Biosynthesis CL(a-13:0/i-14:0/i-14:0/a-21:0) (SMP46046); Cardiolipin Biosynthesis CL(a-13:0/i-14:0/i-14:0/a-25:0) (SMP46047); Cardiolipin Biosynthesis CL(a-13:0/i-14:0/i-14:0/i-12:0) (SMP46048); Cardiolipin Biosynthesis CL(a-13:0/i-14:0/i-14:0/i-13:0) (SMP46049); Cardiolipin Biosynthesis CL(a-13:0/i-14:0/i-14:0/i-14:0) (SMP46050); Cardiolipin Biosynthesis CL(a-13:0/i-14:0/i-14:0/i-15:0) (SMP46051); Cardiolipin Biosynthesis CL(a-13:0/i-14:0/i-14:0/i-16:0) (SMP46052); Cardiolipin Biosynthesis CL(a-13:0/i-14:0/i-14:0/i-17:0) (SMP46053); Cardiolipin Biosynthesis CL(a-13:0/i-14:0/i-14:0/i-18:0) (SMP46054); Cardiolipin Biosynthesis CL(a-13:0/i-14:0/i-14:0/i-19:0) (SMP46055); Cardiolipin Biosynthesis CL(a-13:0/i-14:0/i-14:0/i-20:0) (SMP46056); Cardiolipin Biosynthesis CL(a-13:0/i-14:0/i-14:0/i-21:0) (SMP46057); Cardiolipin Biosynthesis CL(a-13:0/i-14:0/i-14:0/i-22:0) (SMP46058); Cardiolipin Biosynthesis CL(a-13:0/i-14:0/i-14:0/i-24:0) (SMP46059); Cardiolipin Biosynthesis CL(a-13:0/i-14:0/i-15:0/18:2(9Z,11Z)) (SMP46060); Cardiolipin Biosynthesis CL(a-13:0/i-14:0/i-15:0/a-13:0) (SMP46061); Cardiolipin Biosynthesis CL(a-13:0/i-14:0/i-15:0/a-15:0) (SMP46062); Cardiolipin Biosynthesis CL(a-13:0/i-14:0/i-15:0/a-17:0) (SMP46063); Cardiolipin Biosynthesis CL(a-13:0/i-14:0/i-15:0/a-21:0) (SMP46064); Cardiolipin Biosynthesis CL(a-13:0/i-14:0/i-15:0/a-25:0) (SMP46065); Cardiolipin Biosynthesis CL(a-13:0/i-14:0/i-15:0/i-12:0) (SMP46066); Cardiolipin Biosynthesis CL(a-13:0/i-14:0/i-15:0/i-13:0) (SMP46067); Cardiolipin Biosynthesis CL(a-13:0/i-14:0/i-15:0/i-14:0) (SMP46068); Cardiolipin Biosynthesis CL(a-13:0/i-14:0/i-15:0/i-15:0) (SMP46069); Cardiolipin Biosynthesis CL(a-13:0/i-14:0/i-15:0/i-16:0) (SMP46070); Cardiolipin Biosynthesis CL(a-13:0/i-14:0/i-15:0/i-17:0) (SMP46071); Cardiolipin Biosynthesis CL(a-13:0/i-14:0/i-15:0/i-18:0) (SMP46072); Cardiolipin Biosynthesis CL(a-13:0/i-14:0/i-15:0/i-19:0) (SMP46073); Cardiolipin Biosynthesis CL(a-13:0/i-14:0/i-15:0/i-20:0) (SMP46074); Cardiolipin Biosynthesis CL(a-13:0/i-14:0/i-15:0/i-21:0) (SMP46075); Cardiolipin Biosynthesis CL(a-13:0/i-14:0/i-15:0/i-22:0) (SMP46076); Cardiolipin Biosynthesis CL(a-13:0/i-14:0/i-15:0/i-24:0) (SMP46077); Cardiolipin Biosynthesis CL(a-13:0/i-14:0/i-16:0/18:2(9Z,11Z)) (SMP46078); Cardiolipin Biosynthesis CL(a-13:0/i-14:0/i-16:0/a-13:0) (SMP46079); Cardiolipin Biosynthesis CL(a-13:0/i-14:0/i-16:0/a-15:0) (SMP46080); Cardiolipin Biosynthesis CL(a-13:0/i-14:0/i-16:0/a-17:0) (SMP46081); Cardiolipin Biosynthesis CL(a-13:0/i-14:0/i-16:0/a-21:0) (SMP46082); Cardiolipin Biosynthesis CL(a-13:0/i-14:0/i-16:0/a-25:0) (SMP46083); Cardiolipin Biosynthesis CL(a-13:0/i-14:0/i-16:0/i-12:0) (SMP46084); Cardiolipin Biosynthesis CL(a-13:0/i-14:0/i-16:0/i-13:0) (SMP46085); Cardiolipin Biosynthesis CL(a-13:0/i-14:0/i-16:0/i-14:0) (SMP46086); Cardiolipin Biosynthesis CL(a-13:0/i-14:0/i-16:0/i-15:0) (SMP46087); Cardiolipin Biosynthesis CL(a-13:0/i-14:0/i-16:0/i-16:0) (SMP46088); Cardiolipin Biosynthesis CL(a-13:0/i-14:0/i-16:0/i-17:0) (SMP46089); Cardiolipin Biosynthesis CL(a-13:0/i-14:0/i-16:0/i-18:0) (SMP46090); Cardiolipin Biosynthesis CL(a-13:0/i-14:0/i-16:0/i-19:0) (SMP46091); Cardiolipin Biosynthesis CL(a-13:0/i-14:0/i-16:0/i-20:0) (SMP46092); Cardiolipin Biosynthesis CL(a-13:0/i-14:0/i-16:0/i-21:0) (SMP46093); Cardiolipin Biosynthesis CL(a-13:0/i-14:0/i-16:0/i-22:0) (SMP46094); Cardiolipin Biosynthesis CL(a-13:0/i-14:0/i-16:0/i-24:0) (SMP46095); Cardiolipin Biosynthesis CL(a-13:0/i-14:0/i-17:0/18:2(9Z,11Z)) (SMP46096); Cardiolipin Biosynthesis CL(a-13:0/i-14:0/i-17:0/a-13:0) (SMP46097); Cardiolipin Biosynthesis CL(a-13:0/i-14:0/i-17:0/a-15:0) (SMP46098); Cardiolipin Biosynthesis CL(a-13:0/i-14:0/i-17:0/a-17:0) (SMP46099); Cardiolipin Biosynthesis CL(a-13:0/i-14:0/i-17:0/a-21:0) (SMP46100); Cardiolipin Biosynthesis CL(a-13:0/i-14:0/i-17:0/a-25:0) (SMP46101); Cardiolipin Biosynthesis CL(a-13:0/i-14:0/i-17:0/i-12:0) (SMP46102); Cardiolipin Biosynthesis CL(a-13:0/i-14:0/i-17:0/i-13:0) (SMP46103); Cardiolipin Biosynthesis CL(a-13:0/i-14:0/i-17:0/i-14:0) (SMP46104); Cardiolipin Biosynthesis CL(a-13:0/i-14:0/i-17:0/i-15:0) (SMP46105); Cardiolipin Biosynthesis CL(a-13:0/i-14:0/i-17:0/i-16:0) (SMP46106); Cardiolipin Biosynthesis CL(a-13:0/i-14:0/i-17:0/i-17:0) (SMP46107); Cardiolipin Biosynthesis CL(a-13:0/i-14:0/i-17:0/i-18:0) (SMP46108); Cardiolipin Biosynthesis CL(a-13:0/i-14:0/i-17:0/i-19:0) (SMP46109); Cardiolipin Biosynthesis CL(a-13:0/i-14:0/i-17:0/i-20:0) (SMP46110); Cardiolipin Biosynthesis CL(a-13:0/i-14:0/i-17:0/i-21:0) (SMP46111); Cardiolipin Biosynthesis CL(a-13:0/i-14:0/i-17:0/i-22:0) (SMP46112); Cardiolipin Biosynthesis CL(a-13:0/i-14:0/i-17:0/i-24:0) (SMP46113); Cardiolipin Biosynthesis CL(a-13:0/i-14:0/i-18:0/18:2(9Z,11Z)) (SMP46114); Cardiolipin Biosynthesis CL(a-13:0/i-14:0/i-18:0/a-13:0) (SMP46115); Cardiolipin Biosynthesis CL(a-13:0/i-14:0/i-18:0/a-15:0) (SMP46116); Cardiolipin Biosynthesis CL(a-13:0/i-14:0/i-18:0/a-17:0) (SMP46117); Cardiolipin Biosynthesis CL(a-13:0/i-14:0/i-18:0/a-21:0) (SMP46118); Cardiolipin Biosynthesis CL(a-13:0/i-14:0/i-18:0/a-25:0) (SMP46119); Cardiolipin Biosynthesis CL(a-13:0/i-14:0/i-18:0/i-12:0) (SMP46120); Cardiolipin Biosynthesis CL(a-13:0/i-14:0/i-18:0/i-13:0) (SMP46121); Cardiolipin Biosynthesis CL(a-13:0/i-14:0/i-18:0/i-14:0) (SMP46122); Cardiolipin Biosynthesis CL(a-13:0/i-14:0/i-18:0/i-15:0) (SMP46123); Cardiolipin Biosynthesis CL(a-13:0/i-14:0/i-18:0/i-16:0) (SMP46124); Cardiolipin Biosynthesis CL(a-13:0/i-14:0/i-18:0/i-17:0) (SMP46125); Cardiolipin Biosynthesis CL(a-13:0/i-14:0/i-18:0/i-18:0) (SMP46126); Cardiolipin Biosynthesis CL(a-13:0/i-14:0/i-18:0/i-19:0) (SMP46127); Cardiolipin Biosynthesis CL(a-13:0/i-14:0/i-18:0/i-20:0) (SMP46128); Cardiolipin Biosynthesis CL(a-13:0/i-14:0/i-18:0/i-21:0) (SMP46129); Cardiolipin Biosynthesis CL(a-13:0/i-14:0/i-18:0/i-22:0) (SMP46130); Cardiolipin Biosynthesis CL(a-13:0/i-14:0/i-18:0/i-24:0) (SMP46131); Cardiolipin Biosynthesis CL(a-13:0/i-14:0/i-19:0/18:2(9Z,11Z)) (SMP46132); Cardiolipin Biosynthesis CL(a-13:0/i-14:0/i-19:0/a-13:0) (SMP46133); Cardiolipin Biosynthesis CL(a-13:0/i-14:0/i-19:0/a-15:0) (SMP46134); Cardiolipin Biosynthesis CL(a-13:0/i-14:0/i-19:0/a-17:0) (SMP46135); Cardiolipin Biosynthesis CL(a-13:0/i-14:0/i-19:0/a-21:0) (SMP46136); Cardiolipin Biosynthesis CL(a-13:0/i-14:0/i-19:0/a-25:0) (SMP46137); Cardiolipin Biosynthesis CL(a-13:0/i-14:0/i-19:0/i-12:0) (SMP46138); Cardiolipin Biosynthesis CL(a-13:0/i-14:0/i-19:0/i-13:0) (SMP46139); Cardiolipin Biosynthesis CL(a-13:0/i-14:0/i-19:0/i-14:0) (SMP46140); Cardiolipin Biosynthesis CL(a-13:0/i-14:0/i-19:0/i-15:0) (SMP46141); Cardiolipin Biosynthesis CL(a-13:0/i-14:0/i-19:0/i-16:0) (SMP46142); Cardiolipin Biosynthesis CL(a-13:0/i-14:0/i-19:0/i-17:0) (SMP46143); Cardiolipin Biosynthesis CL(a-13:0/i-14:0/i-19:0/i-18:0) (SMP46144); Cardiolipin Biosynthesis CL(a-13:0/i-14:0/i-19:0/i-19:0) (SMP46145); Cardiolipin Biosynthesis CL(a-13:0/i-14:0/i-19:0/i-20:0) (SMP46146); Cardiolipin Biosynthesis CL(a-13:0/i-14:0/i-19:0/i-21:0) (SMP46147); Cardiolipin Biosynthesis CL(a-13:0/i-14:0/i-19:0/i-22:0) (SMP46148); Cardiolipin Biosynthesis CL(a-13:0/i-14:0/i-19:0/i-24:0) (SMP46149); Cardiolipin Biosynthesis CL(a-13:0/i-14:0/i-20:0/18:2(9Z,11Z)) (SMP46150); Cardiolipin Biosynthesis CL(a-13:0/i-14:0/i-20:0/a-13:0) (SMP46151); Cardiolipin Biosynthesis CL(a-13:0/i-14:0/i-20:0/a-15:0) (SMP46152); Cardiolipin Biosynthesis CL(a-13:0/i-14:0/i-20:0/a-17:0) (SMP46153); Cardiolipin Biosynthesis CL(a-13:0/i-14:0/i-20:0/a-21:0) (SMP46154); Cardiolipin Biosynthesis CL(a-13:0/i-14:0/i-20:0/a-25:0) (SMP46155); Cardiolipin Biosynthesis CL(a-13:0/i-14:0/i-20:0/i-12:0) (SMP46156); Cardiolipin Biosynthesis CL(a-13:0/i-14:0/i-20:0/i-13:0) (SMP46157); Cardiolipin Biosynthesis CL(a-13:0/i-14:0/i-20:0/i-14:0) (SMP46158); Cardiolipin Biosynthesis CL(a-13:0/i-14:0/i-20:0/i-15:0) (SMP46159); Cardiolipin Biosynthesis CL(a-13:0/i-14:0/i-20:0/i-16:0) (SMP46160); Cardiolipin Biosynthesis CL(a-13:0/i-14:0/i-20:0/i-17:0) (SMP46161); Cardiolipin Biosynthesis CL(a-13:0/i-14:0/i-20:0/i-18:0) (SMP46162); Cardiolipin Biosynthesis CL(a-13:0/i-14:0/i-20:0/i-19:0) (SMP46163); Cardiolipin Biosynthesis CL(a-13:0/i-14:0/i-20:0/i-20:0) (SMP46164); Cardiolipin Biosynthesis CL(a-13:0/i-14:0/i-20:0/i-21:0) (SMP46165); Cardiolipin Biosynthesis CL(a-13:0/i-14:0/i-20:0/i-22:0) (SMP46166); Cardiolipin Biosynthesis CL(a-13:0/i-14:0/i-20:0/i-24:0) (SMP46167); Cardiolipin Biosynthesis CL(a-13:0/i-14:0/i-21:0/18:2(9Z,11Z)) (SMP46168); Cardiolipin Biosynthesis CL(a-13:0/i-14:0/i-21:0/a-13:0) (SMP46169); Cardiolipin Biosynthesis CL(a-13:0/i-14:0/i-21:0/a-15:0) (SMP46170); Cardiolipin Biosynthesis CL(a-13:0/i-14:0/i-21:0/a-17:0) (SMP46171); Cardiolipin Biosynthesis CL(a-13:0/i-14:0/i-21:0/a-21:0) (SMP46172); Cardiolipin Biosynthesis CL(a-13:0/i-14:0/i-21:0/a-25:0) (SMP46173); Cardiolipin Biosynthesis CL(a-13:0/i-14:0/i-21:0/i-12:0) (SMP46174); Cardiolipin Biosynthesis CL(a-13:0/i-14:0/i-21:0/i-13:0) (SMP46175); Cardiolipin Biosynthesis CL(a-13:0/i-14:0/i-21:0/i-14:0) (SMP46176); Cardiolipin Biosynthesis CL(a-13:0/i-14:0/i-21:0/i-15:0) (SMP46177); Cardiolipin Biosynthesis CL(a-13:0/i-14:0/i-21:0/i-16:0) (SMP46178); Cardiolipin Biosynthesis CL(a-13:0/i-14:0/i-21:0/i-17:0) (SMP46179); Cardiolipin Biosynthesis CL(a-13:0/i-14:0/i-21:0/i-18:0) (SMP46180); Cardiolipin Biosynthesis CL(a-13:0/i-14:0/i-21:0/i-19:0) (SMP46181); Cardiolipin Biosynthesis CL(a-13:0/i-14:0/i-21:0/i-20:0) (SMP46182); Cardiolipin Biosynthesis CL(a-13:0/i-14:0/i-21:0/i-21:0) (SMP46183); Cardiolipin Biosynthesis CL(a-13:0/i-14:0/i-21:0/i-22:0) (SMP46184); Cardiolipin Biosynthesis CL(a-13:0/i-14:0/i-21:0/i-24:0) (SMP46185); Cardiolipin Biosynthesis CL(a-13:0/i-14:0/i-22:0/18:2(9Z,11Z)) (SMP46186); Cardiolipin Biosynthesis CL(a-13:0/i-14:0/i-22:0/a-13:0) (SMP46187); Cardiolipin Biosynthesis CL(a-13:0/i-14:0/i-22:0/a-15:0) (SMP46188); Cardiolipin Biosynthesis CL(a-13:0/i-14:0/i-22:0/a-17:0) (SMP46189); Cardiolipin Biosynthesis CL(a-13:0/i-14:0/i-22:0/a-21:0) (SMP46190); Cardiolipin Biosynthesis CL(a-13:0/i-14:0/i-22:0/a-25:0) (SMP46191); Cardiolipin Biosynthesis CL(a-13:0/i-14:0/i-22:0/i-12:0) (SMP46192); Cardiolipin Biosynthesis CL(a-13:0/i-14:0/i-22:0/i-13:0) (SMP46193); Cardiolipin Biosynthesis CL(a-13:0/i-14:0/i-22:0/i-14:0) (SMP46194); Cardiolipin Biosynthesis CL(a-13:0/i-14:0/i-22:0/i-15:0) (SMP46195); Cardiolipin Biosynthesis CL(a-13:0/i-14:0/i-22:0/i-16:0) (SMP46196); Cardiolipin Biosynthesis CL(a-13:0/i-14:0/i-22:0/i-17:0) (SMP46197); Cardiolipin Biosynthesis CL(a-13:0/i-14:0/i-22:0/i-18:0) (SMP46198); Cardiolipin Biosynthesis CL(a-13:0/i-14:0/i-22:0/i-19:0) (SMP46199); Cardiolipin Biosynthesis CL(a-13:0/i-14:0/i-22:0/i-20:0) (SMP46200); Cardiolipin Biosynthesis CL(a-13:0/i-14:0/i-22:0/i-21:0) (SMP46201); Cardiolipin Biosynthesis CL(a-13:0/i-14:0/i-22:0/i-22:0) (SMP46202); Cardiolipin Biosynthesis CL(a-13:0/i-14:0/i-22:0/i-24:0) (SMP46203); Cardiolipin Biosynthesis CL(a-13:0/i-14:0/i-24:0/18:2(9Z,11Z)) (SMP46204); Cardiolipin Biosynthesis CL(a-13:0/i-14:0/i-24:0/a-13:0) (SMP46205); Cardiolipin Biosynthesis CL(a-13:0/i-14:0/i-24:0/a-15:0) (SMP46206); Cardiolipin Biosynthesis CL(a-13:0/i-14:0/i-24:0/a-17:0) (SMP46207); Cardiolipin Biosynthesis CL(a-13:0/i-14:0/i-24:0/a-21:0) (SMP46208); Cardiolipin Biosynthesis CL(a-13:0/i-14:0/i-24:0/a-25:0) (SMP46209); Cardiolipin Biosynthesis CL(a-13:0/i-14:0/i-24:0/i-12:0) (SMP46210); Cardiolipin Biosynthesis CL(a-13:0/i-14:0/i-24:0/i-13:0) (SMP46211); Cardiolipin Biosynthesis CL(a-13:0/i-14:0/i-24:0/i-14:0) (SMP46212); Cardiolipin Biosynthesis CL(a-13:0/i-14:0/i-24:0/i-15:0) (SMP46213); Cardiolipin Biosynthesis CL(a-13:0/i-14:0/i-24:0/i-16:0) (SMP46214); Cardiolipin Biosynthesis CL(a-13:0/i-14:0/i-24:0/i-17:0) (SMP46215); Cardiolipin Biosynthesis CL(a-13:0/i-14:0/i-24:0/i-18:0) (SMP46216); Cardiolipin Biosynthesis CL(a-13:0/i-14:0/i-24:0/i-19:0) (SMP46217); Cardiolipin Biosynthesis CL(a-13:0/i-14:0/i-24:0/i-20:0) (SMP46218); Cardiolipin Biosynthesis CL(a-13:0/i-14:0/i-24:0/i-21:0) (SMP46219); Cardiolipin Biosynthesis CL(a-13:0/i-14:0/i-24:0/i-22:0) (SMP46220); Cardiolipin Biosynthesis CL(a-13:0/i-14:0/i-24:0/i-24:0) (SMP46221); Cardiolipin Biosynthesis CL(a-13:0/i-15:0/18:2(9Z,11Z)/18:2(9Z,11Z)) (SMP46222); Cardiolipin Biosynthesis CL(a-13:0/i-15:0/18:2(9Z,11Z)/a-13:0) (SMP46223); Cardiolipin Biosynthesis CL(a-13:0/i-15:0/18:2(9Z,11Z)/a-15:0) (SMP46224); Cardiolipin Biosynthesis CL(a-13:0/i-15:0/18:2(9Z,11Z)/a-17:0) (SMP46225); Cardiolipin Biosynthesis CL(a-13:0/i-15:0/18:2(9Z,11Z)/a-21:0) (SMP46226); Cardiolipin Biosynthesis CL(a-13:0/i-15:0/18:2(9Z,11Z)/a-25:0) (SMP46227); Cardiolipin Biosynthesis CL(a-13:0/i-15:0/18:2(9Z,11Z)/i-12:0) (SMP46228); Cardiolipin Biosynthesis CL(a-13:0/i-15:0/18:2(9Z,11Z)/i-13:0) (SMP46229); Cardiolipin Biosynthesis CL(a-13:0/i-15:0/18:2(9Z,11Z)/i-14:0) (SMP46230); Cardiolipin Biosynthesis CL(a-13:0/i-15:0/18:2(9Z,11Z)/i-15:0) (SMP46231); Cardiolipin Biosynthesis CL(a-13:0/i-15:0/18:2(9Z,11Z)/i-16:0) (SMP46232); Cardiolipin Biosynthesis CL(a-13:0/i-15:0/18:2(9Z,11Z)/i-17:0) (SMP46233); Cardiolipin Biosynthesis CL(a-13:0/i-15:0/18:2(9Z,11Z)/i-18:0) (SMP46234); Cardiolipin Biosynthesis CL(a-13:0/i-15:0/18:2(9Z,11Z)/i-19:0) (SMP46235); Cardiolipin Biosynthesis CL(a-13:0/i-15:0/18:2(9Z,11Z)/i-20:0) (SMP46236); Cardiolipin Biosynthesis CL(a-13:0/i-15:0/18:2(9Z,11Z)/i-21:0) (SMP46237); Cardiolipin Biosynthesis CL(a-13:0/i-15:0/18:2(9Z,11Z)/i-22:0) (SMP46238); Cardiolipin Biosynthesis CL(a-13:0/i-15:0/18:2(9Z,11Z)/i-24:0) (SMP46239); Cardiolipin Biosynthesis CL(a-13:0/i-15:0/a-13:0/18:2(9Z,11Z)) (SMP46240); Cardiolipin Biosynthesis CL(a-13:0/i-15:0/a-13:0/a-13:0) (SMP46241); Cardiolipin Biosynthesis CL(a-13:0/i-15:0/a-13:0/a-15:0) (SMP46242)